One subsystem of filtered-Reactions.tbl (DriesClose/Validation-PaRMMoSaHN), a genome-scale metabolic model of an organism or community that the file does not name: 9 reactions and 5 genes.

- 2-Oxoglutarate + L-Leucine <=> L-Glutamate + 4MOP in the cytosol. L-Leucine:2-oxoglutarate aminotransferase (EC 2.6.1.42), encoded by MAHDIM_07335. KEGG R01090; MetaNetX MNXR96229.
- 2-Oxoglutarate + L-Valine <=> L-Glutamate + 3-Methyl-2-oxobutanoate in the cytosol. L-Valine:2-oxoglutarate aminotransferase (EC 2.6.1.42), encoded by MAHDIM_07335. KEGG R01214; MetaNetX MNXR96230.
- 2-Oxoglutarate + L-Isoleucine <=> L-Glutamate + 3MOP in the cytosol. L-Isoleucine:2-oxoglutarate aminotransferase (EC 2.6.1.42), encoded by MAHDIM_07335. KEGG R02199; MetaNetX MNXR96228.
- 2-Oxoglutarate + L-3-Amino-isobutyrate <=> L-Glutamate + 3-Oxo-2-methylpropanoate in the cytosol. L-3-Amino-isobutanoate:2-oxoglutarate aminotransferase (EC 2.6.1.22), encoded by MAHDIM_04745.
- NAD + 3-Hydroxyisobutyrate <=> H+ + NADH + 3-Oxo-2-methylpropanoate in the cytosol. 3-Hydroxy-2-methylpropanoate:NAD+ oxidoreductase (EC 1.1.1.31), encoded by MAHDIM_12565. KEGG R02047; MetaNetX MNXR100634.
- NAD + CoA + 3MOP => CO2 + NADH + 2-Methylbutyryl-CoA in the cytosol. (S)-3-methyl-2-oxopentanoate:NAD+ 2-oxidoreductase (CoA-methylbutanoylating) (EC 1.2.1.25), encoded by MAHDIM_00660 and MAHDIM_00665. MetaNetX MNXR102174.
- NAD + CoA + 3-Methyl-2-oxobutanoate => CO2 + NADH + Isobutyryl-CoA in the cytosol. 3-methyl-2-oxobutanoate:NAD+ oxidoreductase (CoA-mehtylpropanoylating) (EC 1.2.1.25), encoded by MAHDIM_00660 and MAHDIM_00665. KEGG R01210; MetaNetX MNXR102173.
- NAD + CoA + 4MOP => CO2 + NADH + Isovaleryl-CoA in the cytosol. 4-methyl-2-oxopentanoate:NAD+ oxidoreductase (CoA-mehtylpropanoylating) (EC 1.2.1.25), encoded by MAHDIM_00660 and MAHDIM_00665. KEGG R01651; MetaNetX MNXR102172.
- NAD + (2R)-3-hydroxy-2-methylpropanoate <=> H+ + NADH + (2S)-2-methyl-3-oxopropanoate in the cytosol. 3-Hydroxy-2-methylpropanoate:NAD+ oxidoreductase (EC 1.1.1.31), encoded by MAHDIM_12565.

Subsystem: L-valine degradation I